Pathway: Metabolic pathways - Teleopsis dalmanni (Malaysian stalk-eyed fly) (part 9 of 10)
KEGG pathway tda01100
Organism: Teleopsis dalmanni (Malaysian stalk-eyed fly) (Eukaryotes > Animals > Insects > Diptera)
The steps and any description are KEGG's general ones. This genome's genes are matched to them by orthology.

## Further reactions
  (5-L-Glutamyl)-L-amino acid <=> 5-Oxoproline. (5-L-Glutamyl)-L-amino acid <=> 5-Oxoproline + L-Amino acid (R03749, EC 4.3.2.9). Catalysed by gamma-glutamylcyclotransferase: 119668898, 119672323, 119673143.
  Glutathione <=> R-S-Glutathione. RX + Glutathione <=> Halide + R-S-Glutathione (R03522, EC 2.5.1.18). Catalysed by glutathione S-transferase: 119664453, 119666834, 119666835, GstT3 (119667256), GstO1 (119668704), 119669190, 119669197, 119671540, 119671541, 119671585, Mgstl (119671586), 119674658, 119677956, 119677962, 119679050, 119679051, 119679053, 119679425, 119679647, GstE11 (119679681), 119680118, 119680833, 119680912, 119681173, GstD11 (119681349), 119681394, GstT1 (119682053), 119682490, 119682510, 119682753, 119682754, 119682900, 119683033, 119683040, 119683041, 119683090, 119683217, 119683218, GstE12 (119683751), 119683902, 119684013, 119684292, 119684667, GstE13 (119685846), GstE14 (119686487); prostaglandin-H2 D-isomerase / glutathione transferase: GstS1 (119685720).
  R-S-Glutathione <=> R-S-Cysteinylglycine. R-S-Glutathione + H2O <=> R-S-Cysteinylglycine + L-Glutamate (R03916, EC 2.3.2.2). Catalysed by gamma-glutamyltranspeptidase / glutathione hydrolase / leukotriene-C4 hydrolase: 119664851, 119670178, 119670179, 119670180, 119671732, 119671735, 119671736, 119671737.
  R-S-Cysteinylglycine <=> S-Substituted L-cysteine. R-S-Cysteinylglycine + H2O <=> S-Substituted L-cysteine + Glycine (R04951, EC 3.4.11.1, 3.4.11.2). Catalysed by leucyl aminopeptidase: 119667086, 119670223, 119671515, 119671520, 119671551, 119671553, 119671611, Dip-B; aminopeptidase N: 119680068, 119681079, 119683549, superdeath; cytosol aminopeptidase: 119661930, 119661961, 119662075, 119662347, 119667144, 119667145, 119667930, 119671595, 119671606, 119687488, 119689394, 119689700.
  Glutathione <=> 5-Oxoproline + Cys-Gly. Glutathione <=> Cys-Gly + 5-Oxoproline (R11861, EC 4.3.2.7). Catalysed by glutathione-specific gamma-glutamylcyclotransferase: 119677567, 119679329, 119679996.
  Glutathione disulfide <=> Glutathione. Hydrogen peroxide + 2 Glutathione <=> Glutathione disulfide + 2 H2O (R00274, EC 1.11.1.9). Catalysed by glutathione peroxidase: Gtpx (119671967).
  Glutathione disulfide <=> Glutathione. 2 Glutathione + ROOH <=> Glutathione disulfide + H2O + ROH (R12578, EC 1.11.1.27). Catalysed by peroxiredoxin 6: Prx6a.
  Paragloboside <=> IV4Gala-nLc4-Cer. UDP-D-galactose + Paragloboside <=> UDP + IV4Gala-nLc4-Cer (R11375, EC 2.4.1.228). Catalysed by lactosylceramide 4-alpha-galactosyltransferase: 119678646, 119684569, 119685228, 119690031.
  Peptide <=> L-Proline. Peptide + H2O <=> L-Proline + Peptide (R00135, EC 3.4.11.5). Catalysed by cytosol aminopeptidase: 119661930, 119661961, 119662075, 119662347, 119667144, 119667145, 119667930, 119671595, 119671606, 119687488, 119689394, 119689700.
  Pyridoxal <=> Pyridoxal phosphate. Pyridoxal phosphate + H2O <=> Pyridoxal + Orthophosphate (R00173, EC 3.1.3.74). Catalysed by pyridoxal phosphate phosphatase PHOSPHO2: 119669109, 119669241.
  L-Asparagine <=> L-Aspartate. L-Asparagine + H2O <=> L-Aspartate + Ammonia (R00485, EC 3.5.1.1). Catalysed by L-asparaginase / beta-aspartyl-peptidase: 119666987, 119666998, 119671730, 119671733, 119673088, 119673142.
  L-Asparagine <=> L-Aspartate. ATP + L-Aspartate + L-Glutamine + H2O <=> AMP + Diphosphate + L-Asparagine + L-Glutamate (R00578, EC 6.3.5.4). Catalysed by asparagine synthase (glutamine-hydrolysing): 119670968, 119672175.
  IDP <=> IMP. IDP + H2O <=> IMP + Orthophosphate (R00961, EC 3.6.1.6). Catalysed by ectonucleoside triphosphate diphosphohydrolase 5/6: NTPase; soluble calcium-activated nucleotidase 1: 119676176.
  ITP <=> IMP. ITP + H2O <=> IMP + Diphosphate (R00720, EC 3.6.1.66). Catalysed by XTP/dITP diphosphohydrolase: 119689020.
  ITP <=> IDP. ATP + IDP <=> ADP + ITP (R00722, EC 2.7.4.6). Catalysed by nucleoside-diphosphate kinase: 119663990, nmdyn-D6, awd, nmdyn-D7, 119684932.
  Ethanol <=> Acetaldehyde. Ethanol + NADP+ <=> Acetaldehyde + NADPH + H+ (R00746, EC 1.1.1.2). Catalysed by alcohol dehydrogenase (NADP+): 119677163, 119680248.
  Ethanol <=> Acetaldehyde. Ethanol + NAD+ <=> Acetaldehyde + NADH + H+ (R00754, EC 1.1.1.1). Catalysed by alcohol dehydrogenase: 119671191; S-(hydroxymethyl)glutathione dehydrogenase / alcohol dehydrogenase: 119678579, 119680637, 119680766, 119680844, 119683933, 119685732.
  D-Sorbitol <=> D-Fructose. D-Sorbitol + NAD+ <=> D-Fructose + NADH + H+ (R00875, EC 1.1.1.14). Catalysed by L-iditol 2-dehydrogenase: 119674540, Sodh1.
  P1,P4-Bis(5'-uridyl) tetraphosphate <=> UTP. P1,P4-Bis(5'-uridyl) tetraphosphate + H2O <=> UTP + UMP (R00969, EC 3.6.1.17). Catalysed by bis(5'-nucleosidyl)-tetraphosphatase: Apf.
  Dolichyl phosphate D-mannose <=> GDP-mannose + Dolichyl phosphate. GDP-mannose + Dolichyl phosphate <=> GDP + Dolichyl phosphate D-mannose (R01009, EC 2.4.1.83). Catalysed by dolichol-phosphate mannosyltransferase: Dpm1 (119688915); dolichol phosphate-mannose biosynthesis regulatory protein: 119663217, Dpm2; dolichol-phosphate mannosyltransferase subunit 3: Dpm3 (119678165).
  D-Ribose <=> D-Ribose 5-phosphate. ATP + D-Ribose <=> ADP + D-Ribose 5-phosphate (R01051, EC 2.7.1.15). Catalysed by ribokinase: 119662570, 119668287, 119668664, 119669013, 119669017, 119669388, 119682859, 119682860, 119689262.
  ADP-ribose <=> D-Ribose 5-phosphate. ADP-ribose + H2O <=> AMP + D-Ribose 5-phosphate (R01054, EC 3.6.1.13). Catalysed by ADP-ribose diphosphatase: 119668965, 119678780.
  Histamine <=> L-Histidine. L-Histidine <=> Histamine + CO2 (R01167, EC 4.1.1.22). Catalysed by histidine decarboxylase: 119674944, 119680077.
  P1,P4-Bis(5'-guanosyl) tetraphosphate <=> GTP. P1,P4-Bis(5'-guanosyl) tetraphosphate + H2O <=> GTP + GMP (R01232, EC 3.6.1.17). Catalysed by bis(5'-nucleosidyl)-tetraphosphatase: Apf.
  2-Oxosuccinamate <=> Oxaloacetate. 2-Oxosuccinamate + H2O <=> Oxaloacetate + Ammonia (R00348, EC 3.5.1.3). Catalysed by omega-amidase: 119679800.
  Acyl-[acyl-carrier protein] <=> trans-2,3-Dehydroacyl-[acyl-carrier protein]. Acyl-[acyl-carrier protein] + NADP+ <=> trans-2,3-Dehydroacyl-[acyl-carrier protein] + NADPH + H+ (R01404, EC 1.3.1.-). Catalysed by fatty acid synthase, animal type: FASN3, FASN1; mitochondrial enoyl-[acyl-carrier protein] reductase / trans-2-enoyl-CoA reductase: 119677430.
  D-Xylose <=> D-Xylonolactone. D-Xylose + NADP+ <=> D-Xylonolactone + NADPH + H+ (R01430, EC 1.1.1.179). Catalysed by dihydrodiol dehydrogenase / D-xylose 1-dehydrogenase (NADP): 119687712.
  D-Xylose <=> Xylitol. Xylitol + NADP+ <=> D-Xylose + NADPH + H+ (R01431, EC 1.1.1.21). Catalysed by aldehyde reductase: 119668175, 119668176, 119668177, 119669749, 119670531, 119672346, 119678385, 119678386, 119679461, 119679462.
  Deoxycytidine <=> dCMP. dCMP + H2O <=> Deoxycytidine + Orthophosphate (R01664, EC 3.1.3.5). Catalysed by 5'-nucleotidase: 119666897, Nt5b, 119674235, 119674237; 5'-nucleotidase: 119679224.
  Deoxycytidine <=> dCMP. ATP + Deoxycytidine <=> ADP + dCMP (R01666, EC 2.7.1.145). Catalysed by deoxynucleoside kinase: 119680404, 119681378.
  Pyridoxal <=> Pyridoxamine. Pyridoxamine + H2O + Oxygen <=> Pyridoxal + Ammonia + Hydrogen peroxide (R01710, EC 1.4.3.5). Catalysed by pyridoxamine 5'-phosphate oxidase: 119685608, 119686253.
  Pyridoxal <=> Pyridoxine. Pyridoxine + Oxygen <=> Pyridoxal + Hydrogen peroxide (R01711, EC 1.4.3.5). Catalysed by pyridoxamine 5'-phosphate oxidase: 119685608, 119686253.
  (R)-S-Lactoylglutathione <=> (R)-Lactate. (R)-S-Lactoylglutathione + H2O <=> Glutathione + (R)-Lactate (R01736, EC 3.1.2.6). Catalysed by hydroxyacylglutathione hydrolase: tzn (119668700), 119673460.
  D-Sorbitol <=> alpha-D-Glucose. D-Sorbitol + NADP+ <=> alpha-D-Glucose + NADPH + H+ (R01787, EC 1.1.1.21). Catalysed by aldehyde reductase: 119668175, 119668176, 119668177, 119669749, 119670531, 119672346, 119678385, 119678386, 119679461, 119679462.
  D-Glucosamine <=> D-Glucosamine 6-phosphate. ATP + D-Glucosamine <=> ADP + D-Glucosamine 6-phosphate (R01961, EC 2.7.1.1). Catalysed by hexokinase: 119662675, 119665157, Hex-A, 119677819, 119677827.
  Imidazole-4-acetaldehyde <=> Imidazole-4-acetate. Imidazole-4-acetaldehyde + NAD+ + H2O <=> Imidazole-4-acetate + NADH + H+ (R04065, EC 1.2.1.3). Catalysed by aldehyde dehydrogenase (NAD+): 119676470, 119681506, 119682048, 119685398, 119685399; aldehyde dehydrogenase family 7 member A1: Aldh7A1, 119688834.
  N-Methylhistamine <=> Methylimidazole acetaldehyde. N-Methylhistamine + H2O + Oxygen <=> Methylimidazole acetaldehyde + Ammonia + Hydrogen peroxide (R04674, EC 1.4.3.4). Catalysed by monoamine oxidase: shps.
  Methylimidazole acetaldehyde <=> Methylimidazoleacetic acid. Methylimidazole acetaldehyde + NAD+ + H2O <=> Methylimidazoleacetic acid + NADH + H+ (R04996, EC 1.2.1.5). Catalysed by aldehyde dehydrogenase (NAD(P)+): Aldh-III.
  5alpha-Pregnane-3,20-dione <=> Progesterone. 5alpha-Pregnane-3,20-dione + NADP+ <=> Progesterone + NADPH + H+ (R02208, EC 1.3.1.22). Catalysed by 3-oxo-5-alpha-steroid 4-dehydrogenase 3 / polyprenol reductase: 119662384.
  Arachidonate <=> Phosphatidylcholine. Phosphatidylcholine + H2O <=> 1-Acyl-sn-glycero-3-phosphocholine + Arachidonate (R01317, EC 3.1.1.4). Catalysed by secretory phospholipase A2: 119667001, 119670127, GXIVsPLA2, sPLA2, 119680009; calcium-independent phospholipase A2: 119664171, iPLA2-VIA.
  Prostaglandin D2 <=> Prostaglandin H2. Prostaglandin H2 <=> Prostaglandin D2 (R02266, EC 5.3.99.2). Catalysed by prostaglandin-H2 D-isomerase / glutathione transferase: GstS1.
  Nicotinamide-beta-riboside <=> Nicotinamide. Nicotinamide-beta-riboside + Orthophosphate <=> Nicotinamide + alpha-D-Ribose 1-phosphate (R02294, EC 2.4.2.1). Catalysed by purine-nucleoside phosphorylase: 119669936, 119669995, 119673445, 119687381, 119689121, 119689125.
  Nicotinamide-beta-riboside <=> Nicotinamide D-ribonucleotide. Nicotinamide D-ribonucleotide + H2O <=> Nicotinamide-beta-riboside + Orthophosphate (R02323, EC 3.1.3.5). Catalysed by 5'-nucleotidase: 119666897, Nt5b, 119674235, 119674237; 5'-nucleotidase: 119679224.
  Nicotinamide D-ribonucleotide <=> NAD+. ATP + Nicotinamide D-ribonucleotide <=> Diphosphate + NAD+ (R00137, EC 2.7.7.1, 2.7.7.18). Catalysed by nicotinamide mononucleotide adenylyltransferase: Nmnat.
  Bilirubin <=> Bilirubin beta-diglucuronide. 2 UDP-glucuronate + Bilirubin <=> 2 UDP + Bilirubin beta-diglucuronide (R02389, EC 2.4.1.17). Catalysed by glucuronosyltransferase: 119662186, 119663041, 119663066, 119663247, 119666570, 119666571, 119666572, 119666574, 119667571, 119669656, Ugt36A1, 119672486, 119674140, 119684972, Ugt301D1, 119690017, 119690205, Ugt37C2.
  Bilirubin <=> Biliverdin. Bilirubin + NAD+ <=> Biliverdin + NADH + H+ (R02391, EC 1.3.1.24). Catalysed by biliverdin reductase / flavin reductase: 119683508.
  Bilirubin <=> Biliverdin. Bilirubin + NADP+ <=> Biliverdin + NADPH + H+ (R02393, EC 1.3.1.24). Catalysed by biliverdin reductase / flavin reductase: 119683508.
  Cysteamine <=> Hypotaurine. Cysteamine + Oxygen <=> Hypotaurine (R02467, EC 1.13.11.19). Catalysed by cysteamine dioxygenase: 119668517.
  Deoxycytidine <=> Deoxyuridine. Deoxycytidine + H2O <=> Deoxyuridine + Ammonia (R02485, EC 3.5.4.5). Catalysed by cytidine deaminase: 119661801, 119665976, 119670072, 119688918.
  Deoxyuridine <=> dUMP. ATP + Deoxyuridine <=> ADP + dUMP (R02099, EC 2.7.1.145). Catalysed by deoxynucleoside kinase: 119680404, 119681378.
  Deoxyuridine <=> dUMP. dUMP + H2O <=> Deoxyuridine + Orthophosphate (R02102, EC 3.1.3.5). Catalysed by 5'-nucleotidase: 119666897, Nt5b, 119674235, 119674237; 5'-nucleotidase: 119679224.
  Deoxyuridine <=> Uracil. Deoxyuridine + Orthophosphate <=> Uracil + 2-Deoxy-D-ribose 1-phosphate (R02484, EC 2.4.2.3, 2.4.2.1). Catalysed by uridine phosphorylase: 119678756, 119678757, 119686232; purine-nucleoside phosphorylase: 119669936, 119669995, 119673445, 119687381, 119689121, 119689125.
  Cinnamoyl-CoA <=> trans-Cinnamate. ATP + trans-Cinnamate + CoA <=> AMP + Diphosphate + Cinnamoyl-CoA (R02255, EC 6.2.1.12). Catalysed by 4-coumarate--CoA ligase: pdgy.
  (R)-Lactaldehyde <=> Methylglyoxal. (R)-Lactaldehyde + NAD+ <=> Methylglyoxal + NADH + H+ (R02527, EC 1.1.1.79). Catalysed by glyoxylate/hydroxypyruvate reductase: 119684467.
  (R)-S-Lactoylglutathione <=> Methylglyoxal. (R)-S-Lactoylglutathione <=> Glutathione + Methylglyoxal (R02530, EC 4.4.1.5). Catalysed by lactoylglutathione lyase: 119680607, 119684684.
  Prostaglandin E2 <=> Prostaglandin H2. Prostaglandin H2 <=> Prostaglandin E2 (R02265, EC 5.3.99.3). Catalysed by microsomal prostaglandin-E synthase 2: Su(P) (119672284); cytosolic prostaglandin-E synthase: p23 (119679944).
  N-Trimethyl-2-aminoethylphosphonate <=> CMP-N-trimethyl-2-aminoethylphosphonate. CTP + N-Trimethyl-2-aminoethylphosphonate <=> Diphosphate + CMP-N-trimethyl-2-aminoethylphosphonate (R02590, EC 2.7.7.15). Catalysed by choline-phosphate cytidylyltransferase: 119670131, 119672116, 119676798.
  beta-D-Fructose 6-phosphate <=> alpha-D-Glucose 6-phosphate. alpha-D-Glucose 6-phosphate <=> beta-D-Fructose 6-phosphate (R02740, EC 5.3.1.9). Catalysed by glucose-6-phosphate isomerase: Pgi.
  2-Deoxy-D-ribose 5-phosphate <=> D-Glyceraldehyde 3-phosphate. 2-Deoxy-D-ribose 5-phosphate <=> D-Glyceraldehyde 3-phosphate + Acetaldehyde (R01066, EC 4.1.2.4). Catalysed by deoxyribose-phosphate aldolase: Dera (119685500).
  2-Deoxy-D-ribose 5-phosphate <=> Deoxyribose. 2-Deoxy-D-ribose 5-phosphate + ADP <=> Deoxyribose + ATP (R02750, EC 2.7.1.15). Catalysed by ribokinase: 119662570, 119668287, 119668664, 119669013, 119669017, 119669388, 119682859, 119682860, 119689262.
  3-Oxoacyl-[acyl-carrier protein] <=> (3R)-3-Hydroxyacyl-[acyl-carrier protein]. (3R)-3-Hydroxyacyl-[acyl-carrier protein] + NADP+ <=> 3-Oxoacyl-[acyl-carrier protein] + NADPH + H+ (R02767, EC 1.1.1.100, 1.1.1.-). Catalysed by 3-oxoacyl-[acyl-carrier protein] reductase: 119664963; carbonyl reductase 4 / 3-oxoacyl-[acyl-carrier protein] reductase beta subunit: 119688837.
  P1,P4-Bis(5'-xanthosyl) tetraphosphate <=> XTP. P1,P4-Bis(5'-xanthosyl) tetraphosphate + H2O <=> XTP + Xanthosine 5'-phosphate (R02805, EC 3.6.1.17). Catalysed by bis(5'-nucleosidyl)-tetraphosphatase: Apf.
  XTP <=> Xanthosine 5'-phosphate. XTP + H2O <=> Xanthosine 5'-phosphate + Diphosphate (R02720, EC 3.6.1.66). Catalysed by XTP/dITP diphosphohydrolase: 119689020.
  5-Hydroxyindoleacetaldehyde <=> Serotonin. Serotonin + H2O + Oxygen <=> 5-Hydroxyindoleacetaldehyde + Ammonia + Hydrogen peroxide (R02908, EC 1.4.3.4). Catalysed by monoamine oxidase: shps.
  Pantetheine <=> Pantetheine 4'-phosphate. ATP + Pantetheine <=> ADP + Pantetheine 4'-phosphate (R02971, EC 2.7.1.33). Catalysed by type II pantothenate kinase: 119672841, 119681133, 119681279, 119683952, 119687823.
  Leukotriene B4 <=> Leukotriene A4. Leukotriene A4 + H2O <=> Leukotriene B4 (R03057, EC 3.3.2.6). Catalysed by leukotriene-A4 hydrolase: 119669021, 119669022, 119687685.
  3-Mercaptolactate <=> Mercaptopyruvate. 3-Mercaptolactate + NAD+ <=> Mercaptopyruvate + NADH + H+ (R03104, EC 1.1.1.27). Catalysed by L-lactate dehydrogenase: 119671393, 119671805.
  4-Trimethylammoniobutanal <=> 4-Trimethylammoniobutanoate. 4-Trimethylammoniobutanal + NAD+ + H2O <=> 4-Trimethylammoniobutanoate + NADH + H+ (R03283, EC 1.2.1.3). Catalysed by aldehyde dehydrogenase (NAD+): 119676470, 119681506, 119682048, 119685398, 119685399; aldehyde dehydrogenase family 7 member A1: Aldh7A1, 119688834.
  4-Trimethylammoniobutanoate <=> Carnitine. 4-Trimethylammoniobutanoate + 2-Oxoglutarate + Oxygen <=> Carnitine + Succinate + CO2 (R02397, EC 1.14.11.1). Catalysed by gamma-butyrobetaine dioxygenase: Tmlh (119662457), 119671817, 119675680, 119681874, 119681877, 119684258.
  Pseudouridine <=> Pseudouridine 5'-phosphate. ATP + Pseudouridine <=> ADP + Pseudouridine 5'-phosphate (R03315, EC 2.7.1.83). Catalysed by pseudouridylate synthase / pseudouridine kinase: 119666786, 119670371.
  Protein lysine <=> Procollagen 5-hydroxy-L-lysine. Protein lysine + 2-Oxoglutarate + Oxygen <=> Procollagen 5-hydroxy-L-lysine + Succinate + CO2 (R03376, EC 1.14.11.4). Catalysed by procollagen-lysine,2-oxoglutarate 5-dioxygenase, invertebrate: Plod (119668032).
  Procollagen 5-hydroxy-L-lysine <=> 5-(D-Galactosyloxy)-L-lysine-procollagen. UDP-alpha-D-galactose + Procollagen 5-hydroxy-L-lysine <=> UDP + 5-(D-Galactosyloxy)-L-lysine-procollagen (R03380, EC 2.4.1.50). Catalysed by collagen beta-1,O-galactosyltransferase: 119668445, 119685958.
  L-Hydroxylysine <=> 5-Phosphooxy-L-lysine. GTP + L-Hydroxylysine <=> GDP + 5-Phosphooxy-L-lysine (R03378, EC 2.7.1.81). Catalysed by hydroxylysine kinase: 119689523.
  1-(1-Alkenyl)-sn-glycero-3-phosphoethanolamine <=> sn-Glycero-3-phosphoethanolamine. 1-(1-Alkenyl)-sn-glycero-3-phosphoethanolamine + H2O <=> Aldehyde + sn-Glycero-3-phosphoethanolamine (R03415, EC 3.3.2.2). Catalysed by alkenylglycerophosphocholine hydrolase: 119682713.
  Phylloquinone <=> Vitamin K1 epoxide. Phylloquinone + Oxidized dithiothreitol + H2O <=> Vitamin K1 epoxide + Dithiothreitol (R03511, EC 1.17.4.4). Catalysed by vitamin-K-epoxide reductase (warfarin-sensitive): Vkor (119683711).
  Vitamin K1 epoxide <=> Phylloquinol. Gla protein + Vitamin K1 epoxide + H2O <=> Gla protein precursor + Phylloquinol + CO2 + Oxygen (R05144, EC 4.1.1.90). Catalysed by vitamin K-dependent gamma-carboxylase: 119679660, 119679680.
  2-Hydroxyglutarate <=> 2-Oxoglutarate. 2-Hydroxyglutarate + FAD <=> 2-Oxoglutarate + FADH2 (R03534, EC 1.1.99.2). Catalysed by 2-hydroxyglutarate dehydrogenase: L2HGDH (119689096).
  Cyanate <=> Carbamate. Cyanate + H+ + HCO3- <=> CO2 + Carbamate (R03546, EC 4.2.1.104). Catalysed by cyanate lyase: 119664436.
  Carbamate <=> Carbamoyl phosphate. ATP + Carbamate <=> ADP + Carbamoyl phosphate (R01395, EC 6.3.5.5). Catalysed by carbamoyl-phosphate synthase / aspartate carbamoyltransferase / dihydroorotase: rudimentary.
  Hydrogen selenide <=> Selenophosphoric acid. ATP + Hydrogen selenide + H2O <=> AMP + Selenophosphoric acid + Orthophosphate (R03595, EC 2.7.9.3). Catalysed by selenide, water dikinase: Sps2 (119668779), Sps1 (119682218).
  Selenophosphoric acid <=> L-Selenocysteinyl-tRNA(Sec). O-Phosphoseryl-tRNA(Sec) + Selenophosphoric acid + H2O <=> L-Selenocysteinyl-tRNA(Sec) + 2 Orthophosphate (R08224, EC 2.9.1.2). Catalysed by O-phospho-L-seryl-tRNASec:L-selenocysteinyl-tRNA synthase: 119684829.
  Linoleate <=> Phosphatidylcholine. Phosphatidylcholine + H2O <=> 1-Acyl-sn-glycero-3-phosphocholine + Linoleate (R07064, EC 3.1.1.4). Catalysed by secretory phospholipase A2: 119667001, 119670127, GXIVsPLA2, sPLA2, 119680009; calcium-independent phospholipase A2: 119664171, iPLA2-VIA.
  Glutaminyl-tRNA <=> L-Glutamine. ATP + L-Glutamine + tRNA(Gln) <=> AMP + Diphosphate + Glutaminyl-tRNA (R03652, EC 6.1.1.18). Catalysed by glutaminyl-tRNA synthetase: GlnRS (119686116).
  L-Dopachrome <=> 5,6-Dihydroxyindole-2-carboxylate (R03673, EC 5.3.3.12). Catalysed by dopachrome tautomerase: 119679901.
  5,6-Dihydroxyindole <=> Indole-5,6-quinone. 2 5,6-Dihydroxyindole + Oxygen <=> 2 Indole-5,6-quinone + 2 H2O (R04884, EC 1.14.18.1). Catalysed by tyrosinase: 119674737, 119681538, 119683236.
  Aminoacetone <=> Methylglyoxal. Aminoacetone + H2O + Oxygen <=> Methylglyoxal + Ammonia + Hydrogen peroxide (R02529, EC 1.4.3.4). Catalysed by monoamine oxidase: shps.
  Tryparedoxin <=> Tryparedoxin disulfide. 2'-Deoxyribonucleoside diphosphate + Tryparedoxin disulfide + H2O <=> Ribonucleoside diphosphate + Tryparedoxin (R08363, EC 1.17.4.1). Catalysed by ribonucleoside-diphosphate reductase subunit M1: 119687779, RnrL; ribonucleoside-diphosphate reductase subunit M2: 119680289, 119680572, 119680817, 119680942.
  Protein lysine <=> Protein N6-methyl-L-lysine. Protein lysine + S-Adenosyl-L-methionine <=> Protein N6-methyl-L-lysine + S-Adenosyl-L-homocysteine (R03875, EC 2.1.1.354, 2.1.1.355, 2.1.1.356, 2.1.1.357, 2.1.1.360, 2.1.1.361, 2.1.1.367, 2.1.1.60). Catalysed by [histone H3]-lysine9 N-methyltransferase (ecotropic virus integration site 1 protein): 119687794; [histone H3]-lysine4 N-trimethyltransferase ASH1L: ash1 (119668836); [histone H3]-lysine4 N-trimethyltransferase MLL1: trx (119678817); [histone H3]-lysine4 N-trimethyltransferase MLL3: 119678846, 119679409; [histone H3]-lysine9 N-trimethyltransferase SUV39H: 119678354; [histone H3]-lysine9 N-trimethyltransferase EHMT: G9a (119670128); [histone H3]-lysine4 N-trimethyltransferase SETD1: Set1 (119686199); [histone H3]-lysine36 N-dimethyltransferase NSD2: NSD (119678039), 119679957; [histone H3]-lysine4/36 N-trimethyltransferase SMYD: 119663021, 119670483; [histone H3]-lysine79 N-trimethyltransferase: gpp (119684160); [histone H4]-lysine20 N-methyltransferase SETD8: Set8 (119677458); [histone H3]-lysine27 N-trimethyltransferase EZH2: 119666991, 119687883, 119688054, 119688144, 119688147; [histone H3]-lysine36 N-dimethyltransferase SETMAR: 119664576, 119671575, 119679791, 119679792, 119681360, 119689601; calmodulin-lysine N-methyltransferase: 119688936.
  Protein N6-methyl-L-lysine <=> Protein N6,N6-dimethyl-L-lysine. S-Adenosyl-L-methionine + Protein N6-methyl-L-lysine <=> S-Adenosyl-L-homocysteine + Protein N6,N6-dimethyl-L-lysine (R04866, EC 2.1.1.354, 2.1.1.355, 2.1.1.356, 2.1.1.357, 2.1.1.360, 2.1.1.362, 2.1.1.60). Catalysed by [histone H3]-lysine4 N-trimethyltransferase ASH1L: ash1; [histone H3]-lysine4 N-trimethyltransferase MLL1: trx; [histone H3]-lysine4 N-trimethyltransferase MLL3: 119678846, 119679409; [histone H3]-lysine9 N-trimethyltransferase SUV39H: 119678354; [histone H3]-lysine9 N-trimethyltransferase EHMT: G9a; [histone H3]-lysine4 N-trimethyltransferase SETD1: Set1; [histone H3]-lysine36 N-dimethyltransferase NSD2: NSD, 119679957; [histone H3]-lysine4/36 N-trimethyltransferase SMYD: 119663021, 119670483; [histone H3]-lysine79 N-trimethyltransferase: gpp; [histone H4]-N-methyl-L-lysine20 N-methyltransferase: Hmt4-20 (119669148); [histone H3]-lysine27 N-trimethyltransferase EZH2: 119666991, 119687883, 119688054, 119688144, 119688147; [histone H3]-lysine36 N-dimethyltransferase SETMAR: 119664576, 119671575, 119679791, 119679792, 119681360, 119689601; calmodulin-lysine N-methyltransferase: 119688936.
  Protein N6,N6-dimethyl-L-lysine <=> Protein N6,N6,N6-trimethyl-L-lysine. S-Adenosyl-L-methionine + Protein N6,N6-dimethyl-L-lysine <=> S-Adenosyl-L-homocysteine + Protein N6,N6,N6-trimethyl-L-lysine (R04867, EC 2.1.1.354, 2.1.1.355, 2.1.1.356, 2.1.1.360, 2.1.1.366, 2.1.1.60). Catalysed by [histone H3]-lysine4 N-trimethyltransferase ASH1L: ash1; [histone H3]-lysine4 N-trimethyltransferase MLL1: trx; [histone H3]-lysine4 N-trimethyltransferase MLL3: 119678846, 119679409; [histone H3]-lysine9 N-trimethyltransferase SUV39H: 119678354; [histone H3]-lysine9 N-trimethyltransferase EHMT: G9a; [histone H3]-N6,N6-dimethyl-lysine9 N-methyltransferase: egg (119680913), 119682533; [histone H3]-lysine4 N-trimethyltransferase SETD1: Set1; [histone H3]-lysine36 N-dimethyltransferase NSD2: NSD, 119679957; [histone H3]-lysine4/36 N-trimethyltransferase SMYD: 119663021, 119670483; [histone H3]-lysine79 N-trimethyltransferase: gpp; [histone H3]-lysine27 N-trimethyltransferase EZH2: 119666991, 119687883, 119688054, 119688144, 119688147; calmodulin-lysine N-methyltransferase: 119688936.
  Glutaminyl-tRNA <=> L-Glutamyl-tRNA(Gln). Glutaminyl-tRNA + L-Glutamate + Orthophosphate + ADP <=> L-Glutamyl-tRNA(Gln) + L-Glutamine + ATP + H2O (R03905, EC 6.3.5.7). Catalysed by aspartyl-tRNA(Asn)/glutamyl-tRNA(Gln) amidotransferase subunit A: GatA (119678325), 119682668; aspartyl-tRNA(Asn)/glutamyl-tRNA(Gln) amidotransferase subunit B: GatB (119675245); aspartyl-tRNA(Asn)/glutamyl-tRNA(Gln) amidotransferase subunit C: GatC (119686323).
  3-Hydroxyisovaleryl-CoA <=> 3-Methylcrotonyl-CoA. 3-Hydroxyisovaleryl-CoA <=> 3-Methylcrotonyl-CoA + H2O (R04137, EC 4.2.1.17). Catalysed by enoyl-CoA hydratase: 119667479, 119683601, 119684321; enoyl-CoA hydratase / long-chain 3-hydroxyacyl-CoA dehydrogenase: Mtpalpha.
  2-Acyl-1-alkyl-sn-glycero-3-phosphate <=> 1-Alkyl-2-acylglycerol. 2-Acyl-1-alkyl-sn-glycero-3-phosphate + H2O <=> 1-Alkyl-2-acylglycerol + Orthophosphate (R04162, EC 3.1.3.4). Catalysed by phospholipid phosphatase: 119666374, 119668668, 119668669, 119668670, 119668671, 119678282, 119678284, 119681876, 119686115.
  Globoside <=> alpha-D-Galactosyl-(1->4)-beta-D-galactosyl-(1->4)-beta-D-glucosyl-(1<->1)-ceramide. alpha-D-Galactosyl-(1->4)-beta-D-galactosyl-(1->4)-beta-D-glucosyl-(1<->1)-ceramide + N-Acetyl-D-galactosamine <=> Globoside + H2O (R04184, EC 3.2.1.52). Catalysed by hexosaminidase: 119670233, 119670235, 119670237, Hexo1, 119687523.
  (2S,3S)-3-Hydroxy-2-methylbutanoyl-CoA <=> 2-Methylacetoacetyl-CoA. (2S,3S)-3-Hydroxy-2-methylbutanoyl-CoA + NAD+ <=> 2-Methylacetoacetyl-CoA + NADH + H+ (R04203, EC 1.1.1.178, 1.1.1.35). Catalysed by 3-hydroxyacyl-CoA dehydrogenase / 3-hydroxy-2-methylbutyryl-CoA dehydrogenase: scu (119670822).
  (2S,3S)-3-Hydroxy-2-methylbutanoyl-CoA <=> 2-Methylbut-2-enoyl-CoA. (2S,3S)-3-Hydroxy-2-methylbutanoyl-CoA <=> 2-Methylbut-2-enoyl-CoA + H2O (R04204, EC 4.2.1.17). Catalysed by enoyl-CoA hydratase: 119667479, 119683601, 119684321; enoyl-CoA hydratase / long-chain 3-hydroxyacyl-CoA dehydrogenase: Mtpalpha.
  2-Methylbut-2-enoyl-CoA <=> (S)-2-Methylbutanoyl-CoA. (S)-2-Methylbutanoyl-CoA + Acceptor <=> 2-Methylbut-2-enoyl-CoA + Reduced acceptor (R03172, EC 1.3.8.1, 1.3.8.5, 1.3.8.7). Catalysed by butyryl-CoA dehydrogenase: 119663168, 119664942, 119665022, 119677253, 119682762, 119685838, 119690049; acyl-CoA dehydrogenase: 119670846, Mcad; short-chain 2-methylacyl-CoA dehydrogenase: 119669255, 119669866, 119670213, 119670214.
  2-Aminoethylphosphonate <=> CMP-2-aminoethylphosphonate. CTP + 2-Aminoethylphosphonate <=> Diphosphate + CMP-2-aminoethylphosphonate (R04247, EC 2.7.7.14). Catalysed by ethanolamine-phosphate cytidylyltransferase: Pect.
  CMP-2-aminoethylphosphonate <=> Diacylglyceryl-2-aminoethylphosphonate. CMP-2-aminoethylphosphonate + 1,2-Diacyl-sn-glycerol <=> CMP + Diacylglyceryl-2-aminoethylphosphonate (R04920, EC 2.7.8.1). Catalysed by ethanolaminephosphotransferase: 119677630, bbc, 119688976, 119689138.
  O-1-Alk-1-enyl-2-acyl-sn-glycero-3-phosphoethanolamine <=> 1-Alkyl-2-acylglycerophosphoethanolamine. 1-Alkyl-2-acylglycerophosphoethanolamine + 2 Ferrocytochrome b5 + Oxygen + 2 H+ <=> O-1-Alk-1-enyl-2-acyl-sn-glycero-3-phosphoethanolamine + 2 Ferricytochrome b5 + 2 H2O (R04571, EC 1.14.19.77). Catalysed by plasmanylethanolamine desaturase: Kua (119687615).
  O-1-Alk-1-enyl-2-acyl-sn-glycero-3-phosphoethanolamine <=> 1-Alkenyl-2-acylglycerol. O-1-Alk-1-enyl-2-acyl-sn-glycero-3-phosphoethanolamine + CMP <=> 1-Alkenyl-2-acylglycerol + CDP-ethanolamine (R07384, EC 2.7.8.1). Catalysed by ethanolaminephosphotransferase: 119677630, bbc, 119688976, 119689138.
  O-1-Alk-1-enyl-2-acyl-sn-glycero-3-phosphoethanolamine <=> 2-Acyl-1-(1-alkenyl)-sn-glycero-3-phosphate. O-1-Alk-1-enyl-2-acyl-sn-glycero-3-phosphoethanolamine + H2O <=> 2-Acyl-1-(1-alkenyl)-sn-glycero-3-phosphate + Ethanolamine (R07385, EC 3.1.4.4). Catalysed by phospholipase D1/2: Pld.
  Phosphatidylinositol-3,4,5-trisphosphate <=> 1-Phosphatidyl-D-myo-inositol 4,5-bisphosphate. ATP + 1-Phosphatidyl-D-myo-inositol 4,5-bisphosphate <=> ADP + Phosphatidylinositol-3,4,5-trisphosphate (R04545, EC 2.7.1.153). Catalysed by phosphatidylinositol-4,5-bisphosphate 3-kinase catalytic subunit alpha/beta/delta: Pi3K92E (119678214).
  D-Galactosyl-N-acetyl-D-galactosaminyl-(N-acetylneuraminyl)-D-galactosyl-D-glucosylceramide <=> N-Acetyl-D-galactosaminyl-(N-acetylneuraminyl)-D-galactosyl-D-glucosylceramide. D-Galactosyl-N-acetyl-D-galactosaminyl-(N-acetylneuraminyl)-D-galactosyl-D-glucosylceramide + H2O <=> N-Acetyl-D-galactosaminyl-(N-acetylneuraminyl)-D-galactosyl-D-glucosylceramide + D-Galactose (R04633, EC 3.2.1.23). Catalysed by beta-galactosidase: 119678574, 119680644, 119680830, 119689171.
  N-Acetyl-D-galactosaminyl-(N-acetylneuraminyl)-D-galactosyl-D-glucosylceramide <=> GM3. N-Acetyl-D-galactosaminyl-(N-acetylneuraminyl)-D-galactosyl-D-glucosylceramide + H2O <=> GM3 + N-Acetyl-D-galactosamine (R04586, EC 3.2.1.52). Catalysed by hexosaminidase: 119670233, 119670235, 119670237, Hexo1, 119687523.
  5-Hydroxyindoleacetaldehyde <=> 5-Hydroxyindoleacetate. 5-Hydroxyindoleacetaldehyde + NAD+ + H2O <=> 5-Hydroxyindoleacetate + H+ + NADH (R04903, EC 1.2.1.3). Catalysed by aldehyde dehydrogenase (NAD+): 119676470, 119681506, 119682048, 119685398, 119685399; aldehyde dehydrogenase family 7 member A1: Aldh7A1, 119688834.
  5-Hydroxykynurenamine <=> 4,6-Dihydroxyquinoline. 5-Hydroxykynurenamine + H2O + Oxygen <=> 4,6-Dihydroxyquinoline + Ammonia + Hydrogen peroxide + H2O (R04908, EC 1.4.3.4). Catalysed by monoamine oxidase: shps.
  5-Hydroxykynurenamine <=> 5-Hydroxykynurenine. 5-Hydroxykynurenamine + CO2 <=> 5-Hydroxykynurenine (R04909, EC 4.1.1.28). Catalysed by aromatic-L-amino-acid/L-tryptophan decarboxylase: 119688029.
  Se-Methyl-L-selenocysteine <=> Methaneselenol. Se-Methyl-L-selenocysteine + H2O <=> Pyruvate + Ammonia + Methaneselenol (R09366, EC 4.4.1.1, 4.4.1.13). Catalysed by kynurenine---oxoglutarate transaminase / cysteine-S-conjugate beta-lyase / glutamine---phenylpyruvate transaminase: Kyat; cystathionine gamma-lyase: Cth.
